Cell wall biosynthesis in Bacillus cereus BAG3O 1
Subsystem of AGORA2 Bacillus cereus BAG3O 1, a genome-scale metabolic model of Bacillus cereus BAG3O 1, version 2.01. It holds 87 reactions and 71 genes.

reaction | equation | compartment | EC | gene rule | PMID
dTDP-4-amino-4,6-dideoxy-D-glucose ammonia-lyase(dTDP-3-oxo-4,6-dideoxy-D-glucose-forming) | dTDP-4-amino-4,6-dideoxy-D-galactose ⇌ dTDP-3-oxo-4,6-dideoxy-D-glucose + Ammonium | cytosol | - | WP_016133737.1 or KQ1_RS04280 or KQ1_RS15240 | -
R07384 | CMP + 2 H+ + Plasmenylethanolamine ⇌ 1-Alkenyl-2-acylglycerol + CDP-ethanolamine(1-) | cytosol | - | KQ1_RS19575 or WP_000893058.1 | -
Plasmenylethanolamine ethanolamine phosphohydrolase | H2O + Plasmenylethanolamine ⇌ 1-Alkenyl-2-acylglycerol + O-phosphonatoethanaminium(1-) | cytosol | - | WP_016133628.1 | -
CDP-glycerol polyglycerophosphate glycerophosphotransferase | N-Acetyl-beta-D-mannosaminyl-1,4-N-acetyl-D- glucosaminyldiphosphoundecaprenol + 45 CDPglycerol ⇌ 45 CMP + 45 H+ + Prenol-45n teichoic acid | cytosol | - | (KQ1_RS28345 or KQ1_RS28320) and KQ1_RS28360 | -
D-alanine-polyphosphoribitol ligase | 45 D-alanine + 45 ATP + Prenol-45n teichoic acid → 45 AMP + 45 H2O + 45 Diphosphate + Prenol-45n teichoic acid-alanine substituted | cytosol | - | (KQ1_RS26535 or KQ1_RS06640 or WP_016135903.1 or WP_000807310.1) and KQ1_RS06645 and (KQ1_RS06650 or KQ1_RS26225) and (KQ1_RS06635 or KQ1_RS13775) | -
Teichoic acid D-alanine substituted export | Peptidoglycan polymer (n-1 subunits) + Prenol-45n teichoic acid-alanine substituted ⇌ glycerol teichoic acid (n=45), linked, D-ala substituted + Undecaprenyl phosphate | cytosol | - | KQ1_RS28315 and KQ1_RS28310 | -
UDP-N-acetylglucosamine:undecaprenylphosphate N-acetylglucosamine -1-phosphate transferase | UDP-N-acetyl-alpha-D-glucosamine(2-) + Undecaprenyl phosphate → UMP + Undecaprenyl diphospho N-acetyl-glucosamine | cytosol | 2.7.8.33 | KQ1_RS27975 | -
Minor teichoic acid synthesis (n=30) | H2O + 30 UDP-N-acetyl-D-galactosamine(2-) + 30 UDPglucose ⇌ minor teichoic acid (acetylgalactosamine glucose phosphate, n=30) + 30 UDP + 30 UMP | cytosol | - | - | -
phospho-N-acetylmuramoyl-pentapeptide-transferase (gamma-glutamate) | UDP-N-acetylmuramoyl-L-alanyl-gamma-D-glutamyl-L-lysyl-D-alanyl-D-alanine + Undecaprenyl phosphate → Undecaprenyl-diphospho-N-acetylmuramoyl-L-alanyl-gamma-D-glutamyl-L-lysyl-D-alanyl-D-alanine + UMP | cytosol | 2.7.8.13 | WP_000893058.1 or KQ1_RS19575 | -
UDP-N-acetylglucosamine-N-acetylmuramyl-(pentapeptide)pyrophosphoryl-undecaprenol N-acetylglucosamine transferase | Undecaprenyl-diphospho-N-acetylmuramoyl-L-alanyl-gamma-D-glutamyl-L-lysyl-D-alanyl-D-alanine + UDP-N-acetyl-alpha-D-glucosamine(2-) → H+ + Undecaprenyl-diphospho-N-acetylmuramoyl-(N-acetylglucosamine)-L-alanyl-gamma-D-glutamyl-L-lysyl-D-alanyl-D-alanine + UDP | cytosol | 2.4.1.227 | KQ1_RS19560 or KQ1_RS21290 or KQ1_RS18605 or WP_016086281.1 or WP_016135205.1 or WP_016086554.1 | -
glutamine synthetase (uaaGgla) | ATP + Ammonium + Undecaprenyl-diphospho-N-acetylmuramoyl-(N-acetylglucosamine)-L-alanyl-gamma-D-glutamyl-L-lysyl-D-alanyl-D-alanine → ADP + H+ + phosphate + Undecaprenyl-diphospho-N-acetylmuramoyl-(N-acetylglucosamine)-L-alanyl-D-isoglutaminyl-L-lysyl-D-alanyl-D-alanine | cytosol | 6.3.1.2 | KQ1_RS18360 | -
phospho-N-acetylmuramoyl-pentapeptide-transferase (meso-2,6-diaminopimelate) | Undecaprenyl phosphate + UDP-N-acetylmuramoyl-L-alanyl-D-glutamyl-meso-2,6-diaminopimeloyl-D-alanyl-D-alanine → Undecaprenyl-diphospho-N-acetylmuramoyl-L-alanyl-D-glutamyl-meso-2,6-diaminopimeloyl-D-alanyl-D-alanine + UMP | cytosol | 2.7.8.13 | WP_000893058.1 or KQ1_RS19575 | -
UDP-N-acetylglucosamine-N-acetylmuramyl-(pentapeptide)pyrophosphoryl-undecaprenol N-acetylglucosamine transferase | UDP-N-acetyl-alpha-D-glucosamine(2-) + Undecaprenyl-diphospho-N-acetylmuramoyl-L-alanyl-D-glutamyl-meso-2,6-diaminopimeloyl-D-alanyl-D-alanine → H+ + Undecaprenyl-diphospho-N-acetylmuramoyl-(N-acetylglucosamine)-L-ala-D-glu-meso-2,6-diaminopimeloyl-D-ala-D-ala + UDP | cytosol | 2.4.1.227 | WP_016086554.1 or WP_016135205.1 or KQ1_RS21290 or KQ1_RS19560 or WP_016086281.1 or KQ1_RS18605 | -
glutamine synthetase (uaagmda) | ATP + Ammonium + Undecaprenyl-diphospho-N-acetylmuramoyl-(N-acetylglucosamine)-L-ala-D-glu-meso-2,6-diaminopimeloyl-D-ala-D-ala → ADP + H+ + phosphate + Undecaprenyl-diphospho-N-acetylmuramoyl-(N-acetylglucosamine)-L-alanyl-D-glutaminyl-meso-2,6-diaminopimeloyl-D-alanyl-D-alanine | cytosol | 6.3.1.2 | KQ1_RS18360 | -
Peptidoglycan subunit synthesis | Peptidoglycan polymer (n-1 subunits) + H+ + Undecaprenyl-diphospho-N-acetylmuramoyl-(N-acetylglucosamine)-L-ala-D-glu-meso-2,6-diaminopimeloyl-D-ala-D-ala → Peptidoglycan polymer (n subunits) + CO2 + Undecaprenyl diphosphate | cytosol | - | KQ1_RS25860 or KQ1_RS07515 or KQ1_RS28875 or KQ1_RS05210 or KQ1_RS25085 or KQ1_RS07050 | -
undecaprenyl-diphosphatase | H2O + Undecaprenyl diphosphate → H+ + phosphate + Undecaprenyl phosphate | cytosol | 3.6.1.27 | KQ1_RS03195 or WP_016089565.1 or WP_016134649.1 or KQ1_RS01415 or KQ1_RS06705 or WP_016134605.1 or KQ1_RS13060 | -
Teichoic acid glucose substituted export | Peptidoglycan polymer (n-1 subunits) + Prenol-45n teichoic acid-glucose substituted ⇌ glycerol teichoic acid (n=45), linked, glucose substituted + Undecaprenyl phosphate | cytosol | - | KQ1_RS28310 and KQ1_RS28315 | -
Teichoic acid unsubstituted export | Peptidoglycan polymer (n-1 subunits) + Prenol-45n teichoic acid ⇌ glycerol teichoic acid (n=45), linked, unsubstituted + Undecaprenyl phosphate | cytosol | - | KQ1_RS28310 and KQ1_RS28315 | -
Polyglycerol-phosphate alpha-glucosyltransferase | Prenol-45n teichoic acid + 45 UDPglucose ⇌ 45 H+ + Prenol-45n teichoic acid-glucose substituted + 45 UDP | cytosol | - | KQ1_RS29105 | -
Ethanolamine ammonia-lyase | Ethanolamine → Acetaldehyde + Ammonium | cytosol | 4.3.1.7 | KQ1_RS01455 or WP_016133478.1 | -
glucosamine-1-phosphate N-acetyltransferase | Acetyl-CoA + D-Glucosamine 1-phosphate → N-Acetyl-D-glucosamine 1-phosphate + CoA + H+ | cytosol | 2.3.1.157 | 1085388.3.39_5_4.peg | -
glutamine synthetase (uaaAgld) | ATP + Ammonium + Undecaprenyl-diphospho-N-acetylmuramoyl-(N-acetylglucosamine)-L-alanyl-D-glutamyl-L-lysyl-D-alanyl-D-alanine → ADP + H+ + phosphate + Undecaprenyl-diphospho-N-acetylmuramoyl-(N-acetylglucosamine)-L-alanyl-D-glutaminyl-L-lysyl-D-alanyl-D-alanine | cytosol | 6.3.1.2 | KQ1_RS18360 | -
Hexadecanoyl(palmitoyl)-glycerol-3-phosphate O-acyltransferase | Glycerol 3-phosphate + fa6coa,Iso-C16:0 CoA Isohexadecanoyl-CoA ⇌ 1-hexadecanoyl-sn-glycerol 3-phosphate + CoA | cytosol | - | (WP_016087867.1 or WP_016086824.1) or (KQ1_RS19265 and KQ1_RS17720) | -
isoheptadecanoyl-UDP-glucosyltransferase (monoglucosyl) | 1,2-Diisoheptadecanoyl-sn-glycerol + UDPglucose ⇌ H+ + Monoglucosyl-1,2 diisoheptadecanoylglycerol + UDP | cytosol | - | KQ1_RS02250 | -
isoheptadecanoyl-UDP-glucosyltransferase (diglucosyl) | Monoglucosyl-1,2 diisoheptadecanoylglycerol + UDPglucose ⇌ Diglucosyl-1,2 diisoheptadecanoylglycerol + H+ + UDP | cytosol | - | KQ1_RS02250 | -
isoheptadecanoyl-lipoteichoic acid synthesis (n=24), linked, unsubstituted | 24 CDPglycerol + Diglucosyl-1,2 diisoheptadecanoylglycerol ⇌ 24 CMP + 24 H+ + Isoheptadecanoyllipoteichoic acid (n=24), linked, unsubstituted | cytosol | 2.7.8.12 | KQ1_RS28345 or KQ1_RS28320 | -
Isoheptadecanoyl-lipoteichoic acid synthesis n=24 linked glucose substituted | Isoheptadecanoyllipoteichoic acid (n=24), linked, unsubstituted + 24 UDPglucose ⇌ 24 H+ + Isoheptadecanoyllipoteichoic acid (n=24), linked, glucose substituted + 24 UDP | cytosol | - | KQ1_RS29105 | -
Isoheptadecanoyl-lipoteichoic acid synthesis n=24 unlinked D-alanine substituted | 24 D-alanine + 24 ATP + Isoheptadecanoyllipoteichoic acid (n=24), linked, unsubstituted → 24 AMP + 24 H2O + Isoheptadecanoyllipoteichoic acid (n=24), linked, D-alanine substituted + 24 Diphosphate | cytosol | - | KQ1_RS06635 or KQ1_RS13775 | -
isoheptadecanoyl-lipoteichoic acid synthesis (n=24), linked, N-acetylglucosamine substituted | Isoheptadecanoyllipoteichoic acid (n=24), linked, unsubstituted + 24 UDP-N-acetyl-alpha-D-glucosamine(2-) ⇌ 24 H+ + Isoheptadecanoyllipoteichoic acid (n=24), linked, N-acetyl-D-glucosamine + 24 UDP | cytosol | 2.7.8.- | KQ1_RS27975 | -
isopentadecanoyl-UDP-glucosyltransferase (monoglucosyl) | 1,2-Diisopentadecanoyl-sn-glycerol + UDPglucose ⇌ H+ + Monoglucosyl-1,2 diisopentadecanoylglycerol + UDP | cytosol | - | KQ1_RS02250 | -
isopentadecanoyl-UDP-glucosyltransferase (diglucosyl) | Monoglucosyl-1,2 diisopentadecanoylglycerol + UDPglucose ⇌ Diglucosyl-1,2 diisopentadecanoylglycerol + H+ + UDP | cytosol | - | KQ1_RS02250 | -
isopentadecanoyl-lipoteichoic acid synthesis (n=24), linked, unsubstituted | 24 CDPglycerol + Diglucosyl-1,2 diisopentadecanoylglycerol ⇌ 24 CMP + 24 H+ + Isopentadecanoyllipoteichoic acid (n=24), linked, unsubstituted | cytosol | 2.7.8.12 | KQ1_RS28320 or KQ1_RS28345 | -
Isopentadecanoyl-lipoteichoic acid synthesis n=24 linked glucose substituted | Isopentadecanoyllipoteichoic acid (n=24), linked, unsubstituted + 24 UDPglucose ⇌ 24 H+ + Isopentadecanoyllipoteichoic acid (n=24), linked, glucose substituted + 24 UDP | cytosol | - | KQ1_RS29105 | -
Isopentadecanoyl-lipoteichoic acid synthesis n=24 unlinked D-alanine substituted | 24 D-alanine + 24 ATP + Isopentadecanoyllipoteichoic acid (n=24), linked, unsubstituted → 24 AMP + 24 H2O + Isopentadecanoyllipoteichoic acid (n=24), linked, D-alanine substituted + 24 Diphosphate | cytosol | - | KQ1_RS06635 or KQ1_RS13775 | -
isopentadecanoyl-lipoteichoic acid synthesis (n=24), linked, N-acetylglucosamine substituted | Isopentadecanoyllipoteichoic acid (n=24), linked, unsubstituted + 24 UDP-N-acetyl-alpha-D-glucosamine(2-) ⇌ 24 H+ + Isopentadecanoyllipoteichoic acid (n=24), linked, N-acetyl-D-glucosamine + 24 UDP | cytosol | 2.7.8.- | KQ1_RS27975 | -
isotetradecanoyl-UDP-glucosyltransferase (monoglucosyl) | 1,2-Diisotetradecanoyl-sn-glycerol + UDPglucose ⇌ H+ + Monoglucosyl-1,2 diisotetradecanoylglycerol + UDP | cytosol | - | KQ1_RS02250 | -
isotetradecanoyl-UDP-glucosyltransferase (diglucosyl) | Monoglucosyl-1,2 diisotetradecanoylglycerol + UDPglucose ⇌ Diglucosyl-1,2 diisotetradecanoylglycerol + H+ + UDP | cytosol | - | KQ1_RS02250 | -
isotetradecanoyl-lipoteichoic acid synthesis (n=24), linked, unsubstituted | 24 CDPglycerol + Diglucosyl-1,2 diisotetradecanoylglycerol ⇌ 24 CMP + 24 H+ + Isotetradecanoyllipoteichoic acid (n=24), linked, unsubstituted | cytosol | 2.7.8.12 | KQ1_RS28320 or KQ1_RS28345 | -
Isotetradecanoyl-lipoteichoic acid synthesis n=24 linked glucose substituted | Isotetradecanoyllipoteichoic acid (n=24), linked, unsubstituted + 24 UDPglucose ⇌ 24 H+ + Isotetradecanoyllipoteichoic acid (n=24), linked, glucose substituted + 24 UDP | cytosol | - | KQ1_RS29105 | -
Isotetradecanoyl-lipoteichoic acid synthesis n=24 unlinked D-alanine substituted | 24 D-alanine + 24 ATP + Isotetradecanoyllipoteichoic acid (n=24), linked, unsubstituted → 24 AMP + 24 H2O + Isotetradecanoyllipoteichoic acid (n=24), linked, D-alanine substituted + 24 Diphosphate | cytosol | - | KQ1_RS06635 or KQ1_RS13775 | -
isotetradecanoyl-lipoteichoic acid synthesis (n=24), linked, N-acetylglucosamine substituted | Isotetradecanoyllipoteichoic acid (n=24), linked, unsubstituted + 24 UDP-N-acetyl-alpha-D-glucosamine(2-) ⇌ 24 H+ + Isotetradecanoyllipoteichoic acid (n=24), linked, N-acetyl-D-glucosamine + 24 UDP | cytosol | 2.7.8.- | KQ1_RS27975 | -
isohexadecanoyl-UDP-glucosyltransferase (monoglucosyl) | 1,2-Diisohexadecanoyl-sn-glycerol + UDPglucose ⇌ H+ + Monoglucosyl-1,2 diisohexadecanoylglycerol + UDP | cytosol | - | KQ1_RS02250 | -
isohexadecanoyl-UDP-glucosyltransferase (diglucosyl) | Monoglucosyl-1,2 diisohexadecanoylglycerol + UDPglucose ⇌ Diglucosyl-1,2 diisohexadecanoylglycerol + H+ + UDP | cytosol | - | KQ1_RS02250 | -
isohexadecanoyl-lipoteichoic acid synthesis (n=24), linked, unsubstituted | 24 CDPglycerol + Diglucosyl-1,2 diisohexadecanoylglycerol ⇌ 24 CMP + 24 H+ + Isohexadecanoyllipoteichoic acid (n=24), linked, unsubstituted | cytosol | 2.7.8.12 | KQ1_RS28345 or KQ1_RS28320 | -
Isohexadecanoyl-lipoteichoic acid synthesis n=24 linked glucose substituted | Isohexadecanoyllipoteichoic acid (n=24), linked, unsubstituted + 24 UDPglucose ⇌ 24 H+ + Isohexadecanoyllipoteichoic acid (n=24), linked, glucose substituted + 24 UDP | cytosol | - | KQ1_RS29105 | -
Isohexadecanoyl-lipoteichoic acid synthesis n=24 unlinked D-alanine substituted | 24 D-alanine + 24 ATP + Isohexadecanoyllipoteichoic acid (n=24), linked, unsubstituted → 24 AMP + 24 H2O + Isohexadecanoyllipoteichoic acid (n=24), linked, D-alanine substituted + 24 Diphosphate | cytosol | - | KQ1_RS06635 or KQ1_RS13775 | -
isohexadecanoyl-lipoteichoic acid synthesis (n=24), linked, N-acetylglucosamine substituted | Isohexadecanoyllipoteichoic acid (n=24), linked, unsubstituted + 24 UDP-N-acetyl-alpha-D-glucosamine(2-) ⇌ 24 H+ + Isohexadecanoyllipoteichoic acid (n=24), linked, N-acetyl-D-glucosamine + 24 UDP | cytosol | 2.7.8.- | KQ1_RS27975 | -
Myristoyl-UDP-glucosyltransferase monoglucosyl | 1,2-Diacyl-sn-glycerol (ditetradecanoyl, n-C14:0) + UDPglucose ⇌ H+ + Monoglucosyl-1,2 dimyristoylglycerol + UDP | cytosol | - | KQ1_RS02250 | -
Myristoyl-UDP-glucosyltransferase diglucosyl | Monoglucosyl-1,2 dimyristoylglycerol + UDPglucose ⇌ Diglucosyl-1,2 dimyristoylglycerol + H+ + UDP | cytosol | - | KQ1_RS02250 | -
myristoyl-lipoteichoic acid synthesis (n=24), linked, unsubstituted | 24 CDPglycerol + Diglucosyl-1,2 dimyristoylglycerol ⇌ 24 CMP + 24 H+ + Myristoyllipoteichoic acid (n=24), linked, unsubstituted | cytosol | 2.7.8.12 | KQ1_RS28320 or KQ1_RS28345 | -
Myristoyl-lipoteichoic acid synthesis n=24 linked glucose substituted | Myristoyllipoteichoic acid (n=24), linked, unsubstituted + 24 UDPglucose ⇌ 24 H+ + Myristoyllipoteichoic acid (n=24), linked, glucose substituted + 24 UDP | cytosol | - | KQ1_RS29105 | -
Myristoyl-lipoteichoic acid synthesis n=24 unlinked D-alanine substituted | 24 D-alanine + 24 ATP + Myristoyllipoteichoic acid (n=24), linked, unsubstituted → 24 AMP + 24 H2O + Myristoyllipoteichoic acid (n=24), linked, D-alanine substituted + 24 Diphosphate | cytosol | - | KQ1_RS06635 or KQ1_RS13775 | -
myristoyl-lipoteichoic acid synthesis (n=24), linked, N-acetylglucosamine substituted | Myristoyllipoteichoic acid (n=24), linked, unsubstituted + 24 UDP-N-acetyl-alpha-D-glucosamine(2-) ⇌ 24 H+ + Myristoyllipoteichoic acid (n=24), linked, N-acetyl-D-glucosamine + 24 UDP | cytosol | 2.7.8.- | KQ1_RS27975 | -
dTDP-4-oxo-2,6-dideoxy-D-glucose 3,5-epimerase | dTDP-4-oxo-2,6-dideoxy-D-glucose ⇌ dTDP-4-oxo-2,6-dideoxy-L-mannose | cytosol | - | KQ1_RS14015 | -
dTDP-4-oxo-2,6-dideoxy-L-glucose epimerase | dTDP-4-oxo-2,6-dideoxy-alpha-D-glucose ⇌ dTDP-4-oxo-2,6-dideoxy-L-glucose | cytosol | - | KQ1_RS14015 | -
phosphoglucosamine mutase | D-Glucosamine 1-phosphate ⇌ D-Glucosamine 6-phosphate | cytosol | 5.4.2.10 | 1085388.3.146_3.peg | -
Palmitoyl-UDP-glucosyltransferase monoglucosyl | 1,2-Diacyl-sn-glycerol (dihexadecanoyl, n-C16:0) + UDPglucose ⇌ H+ + Monoglucosyl-1,2 dipalmitoylglycerol + UDP | cytosol | - | KQ1_RS02250 | -
Palmitoyl-UDP-glucosyltransferase diglucosyl | Monoglucosyl-1,2 dipalmitoylglycerol + UDPglucose ⇌ Diglucosyl-1,2 dipalmitoylglycerol + H+ + UDP | cytosol | - | KQ1_RS02250 | -
palmitoyl-lipoteichoic acid synthesis (n=24), linked, unsubstituted | 24 CDPglycerol + Diglucosyl-1,2 dipalmitoylglycerol ⇌ 24 CMP + 24 H+ + Palmitoyllipoteichoic acid (n=24), linked, unsubstituted | cytosol | 2.7.8.12 | KQ1_RS28345 or KQ1_RS28320 | -
Palmitoyl-lipoteichoic acid synthesis n=24 linked glucose substituted | Palmitoyllipoteichoic acid (n=24), linked, unsubstituted + 24 UDPglucose ⇌ 24 H+ + Palmitoyllipoteichoic acid (n=24), linked, glucose substituted + 24 UDP | cytosol | - | KQ1_RS29105 | -
Palmitoyl-lipoteichoic acid synthesis n=24 unlinked D-alanine substituted | 24 D-alanine + 24 ATP + Palmitoyllipoteichoic acid (n=24), linked, unsubstituted → 24 AMP + 24 H2O + Palmitoyllipoteichoic acid (n=24), linked, D-alanine substituted + 24 Diphosphate | cytosol | - | KQ1_RS06635 or KQ1_RS13775 | -
palmitoyl-lipoteichoic acid synthesis (n=24), linked, N-acetylglucosamine substituted | Palmitoyllipoteichoic acid (n=24), linked, unsubstituted + 24 UDP-N-acetyl-alpha-D-glucosamine(2-) ⇌ 24 H+ + Palmitoyllipoteichoic acid (n=24), linked, N-acetyl-D-glucosamine + 24 UDP | cytosol | 2.7.8.- | KQ1_RS27975 | -
Stearoyl-glycerol-3-phosphate O-acyltransferase | Glycerol 3-phosphate + Stearoyl-CoA (n-C18:0CoA) → 1-octadecanoyl-sn-glycerol 3-phosphate + CoA | cytosol | - | (WP_016087867.1 or WP_016086824.1) or (KQ1_RS17720 and KQ1_RS19265) | -
Stearoyl-UDP-glucosyltransferase monoglucosyl | 1,2-Diacyl-sn-glycerol (dioctadecanoyl, n-C18:0) + UDPglucose → H+ + Monoglucosyl-1,2 distearoylglycerol + UDP | cytosol | - | KQ1_RS02250 | -
Stearoyl-UDP-glucosyltransferase diglucosyl | Monoglucosyl-1,2 distearoylglycerol + UDPglucose → Diglucosyl-1,2 distearoylglycerol + H+ + UDP | cytosol | - | KQ1_RS02250 | -
stearoyl-lipoteichoic acid synthesis (n=24), linked, unsubstituted | 24 CDPglycerol + Diglucosyl-1,2 distearoylglycerol ⇌ 24 CMP + 24 H+ + Stearoyllipoteichoic acid (n=24), linked, unsubstituted | cytosol | 2.7.8.12 | KQ1_RS28345 or KQ1_RS28320 | -
Stearoyl-lipoteichoic acsd synthesis n=24 linked glucose substituted | Stearoyllipoteichoic acid (n=24), linked, unsubstituted + 24 UDPglucose ⇌ 24 H+ + Stearoyllipoteichoic acid (n=24), linked, glucose substituted + 24 UDP | cytosol | - | KQ1_RS29105 | -
Stearoyl-lipoteichoic acid synthesis n=24 unlinked D-alanine substituted | 24 D-alanine + 24 ATP + Stearoyllipoteichoic acid (n=24), linked, unsubstituted → 24 AMP + 24 H2O + 24 Diphosphate + Stearoyllipoteichoic acid (n=24), linked, D-alanine substituted | cytosol | - | KQ1_RS06635 or KQ1_RS13775 | -
stearoyl-lipoteichoic acid synthesis (n=24), linked, N-acetylglucosamine substituted | Stearoyllipoteichoic acid (n=24), linked, unsubstituted + 24 UDP-N-acetyl-alpha-D-glucosamine(2-) ⇌ 24 H+ + Stearoyllipoteichoic acid (n=24), linked, N-acetyl-D-glucosamine + 24 UDP | cytosol | 2.7.8.- | KQ1_RS27975 | -
Tetradecanoyl-CoA(myristoyl)-glycerol-3-phosphate O-acyltransferase | Glycerol 3-phosphate + Tetradecanoyl-CoA (n-C14:0CoA) ⇌ 1-tetradecanoyl-sn-glycerol 3-phosphate + CoA | cytosol | - | (WP_016087867.1 or WP_016086824.1) or (KQ1_RS19265 and KQ1_RS17720) | -
DTDP-4-Dehydrorhamnose 3, 5-Epimerase | dTDP-4-dehydro-6-deoxy-alpha-D-glucose(2-) → dTDP-4-dehydro-6-deoxy-L-mannose(2-) | cytosol | 5.1.3.13 | WP_016088870.1 or KQ1_RS05890 | -
anteisopentadecanoyl-lipoteichoic acid synthesis (n=24), linked, unsubstituted | 24 CDPglycerol + Diglucosyl-1,2 dianteisopentadecanoylglycerol ⇌ Anteisopentadecanoyllipoteichoic acid (n=24), linked, unsubstituted + 24 CMP + 24 H+ | cytosol | 2.7.8.12 | KQ1_RS28320 or KQ1_RS28345 | -
Anteisopentadecanoyl-lipoteichoic acid synthesis n=24 linked glucose substituted | Anteisopentadecanoyllipoteichoic acid (n=24), linked, unsubstituted + 24 UDPglucose ⇌ Anteisopentadecanoyllipoteichoic acid (n=24), linked, glucose substituted + 24 H+ + 24 UDP | cytosol | - | KQ1_RS29105 | -
Anteisopentadecanoyl-lipoteichoic acid synthesis n=24 unlinked D-alanine substituted | Anteisopentadecanoyllipoteichoic acid (n=24), linked, unsubstituted + 24 D-alanine + 24 ATP → Anteisopentadecanoyllipoteichoic acid (n=24), linked, D-alanine substituted + 24 AMP + 24 H2O + 24 Diphosphate | cytosol | - | KQ1_RS13775 or KQ1_RS06635 | -
anteisopentadecanoyl-lipoteichoic acid synthesis (n=24), linked, N-acetylglucosamine substituted | Anteisopentadecanoyllipoteichoic acid (n=24), linked, unsubstituted + 24 UDP-N-acetyl-alpha-D-glucosamine(2-) ⇌ Anteisopentadecanoyllipoteichoic acid (n=24), linked, N-acetyl-D-glucosamine + 24 H+ + 24 UDP | cytosol | 2.7.8.- | KQ1_RS27975 | -
anteisoheptadecanoyl-lipoteichoic acid synthesis (n=24), linked, unsubstituted | 24 CDPglycerol + Diglucosyl-1,2 dianteisoheptadecanoylglycerol ⇌ Anteisoheptadecanoyllipoteichoic acid (n=24), linked, unsubstituted + 24 CMP + 24 H+ | cytosol | 2.7.8.12 | KQ1_RS28345 or KQ1_RS28320 | -
Anteisoheptadecanoyl-lipoteichoic acid synthesis n=24 linked glucose substituted | Anteisoheptadecanoyllipoteichoic acid (n=24), linked, unsubstituted + 24 UDPglucose ⇌ Anteisoheptadecanoyllipoteichoic acid (n=24), linked, glucose substituted + 24 H+ + 24 UDP | cytosol | - | KQ1_RS29105 | -
Anteisoheptadecanoyl-lipoteichoic acid synthesis n=24 unlinked D-alanine substituted | Anteisoheptadecanoyllipoteichoic acid (n=24), linked, unsubstituted + 24 D-alanine + 24 ATP → Anteisoheptadecanoyllipoteichoic acid (n=24), linked, D-alanine substituted + 24 AMP + 24 H2O + 24 Diphosphate | cytosol | - | KQ1_RS06635 or KQ1_RS13775 | -
anteisoheptadecanoyl-lipoteichoic acid synthesis (n=24), linked, N-acetylglucosamine substituted | Anteisoheptadecanoyllipoteichoic acid (n=24), linked, unsubstituted + 24 UDP-N-acetyl-alpha-D-glucosamine(2-) ⇌ Anteisoheptadecanoyllipoteichoic acid (n=24), linked, N-acetyl-D-glucosamine + 24 H+ + 24 UDP | cytosol | 2.7.8.- | KQ1_RS27975 | -
UDP-N-acetylenolpyruvoylglucosamine reductase | H+ + NADPH + UDP-N-acetyl-3-O-(1-carboxyvinyl)-D-glucosamine → NADP+ + UDP-N-acetylmuramate | cytosol | 1.1.1.158 | KQ1_RS27460 or WP_016086555.1 or WP_016085628.1 or KQ1_RS07900 or WP_000946323.1 or KQ1_RS19555 | -
UDP-N-acetylmuramoyl-L-alanine synthetase | L-alanine + ATP + UDP-N-acetylmuramate → ADP + H+ + phosphate + UDP-N-acetylmuramoyl-L-alanine | cytosol | 6.3.2.8 | KQ1_RS23460 or WP_016086397.1 | -
UDP-N-acetylmuramoyl-L-alanyl-D-glutamate synthetase | ATP + D-Glutamate + UDP-N-acetylmuramoyl-L-alanine → ADP + H+ + phosphate + UDP-N-acetylmuramoyl-L-alanyl-D-glutamate | cytosol | 6.3.2.9 | KQ1_RS19570 | -
UDP-N-acetylmuramoyl-L-alanyl-D-glutamate:L-lysine ligase | ATP + L-lysine + UDP-N-acetylmuramoyl-L-alanyl-D-glutamate ⇌ ADP + H+ + phosphate + UDP-N-acetylmuramoyl-L-alanyl-alpha-D-glutamyl-L-lysine | cytosol | - | WP_016086271.1 or KQ1_RS21350 | -
UDP-N-acetylmuramoyl-L-alanyl-D-glutamyl-meso-2,6-diaminopimelate synthetase | meso-2,6-Diaminoheptanedioate + ATP + UDP-N-acetylmuramoyl-L-alanyl-D-glutamate → ADP + H+ + phosphate + UDP-N-acetylmuramoyl-L-alanyl-D-gamma-glutamyl-meso-2,6-diaminopimelate | cytosol | 6.3.2.13 | KQ1_RS19580 or KQ1_RS12515 | -
UDP-N-acetylmuramoyl-L-alanyl-D-glutamyl-meso-2,6-diaminopimeloyl-D-alanyl-D-alanine synthetase | D-Alanyl-D-alanine + ATP + UDP-N-acetylmuramoyl-L-alanyl-D-gamma-glutamyl-meso-2,6-diaminopimelate → ADP + H+ + phosphate + UDP-N-acetylmuramoyl-L-alanyl-D-glutamyl-meso-2,6-diaminopimeloyl-D-alanyl-D-alanine | cytosol | 6.3.2.15 | KQ1_RS14355 | -
Undecaprenyl diphosphate synthase | Farnesyl diphosphate + 8 Isopentenyl diphosphate → 8 Diphosphate + Undecaprenyl diphosphate | cytosol | 2.5.1.31 | KQ1_RS19115 | -
URFGTT | 2-Octaprenyl-6-methoxy-1,4-benzoquinone + S-Adenosyl-L-methionine → 2-Octaprenyl-3-methyl-6-methoxy-1,4-benzoquinone + S-Adenosyl-L-homocysteine + H+ | cytosol | 2.1.1.- | 1085388.3.1455_13.peg or 1085388.3.2035_13.peg | -